One subsystem of Path2Models BMID000000142430, a genome-scale metabolic model of Helicobacter pylori OK310: 1 reaction and 2 genes.
The model assigns no subsystems; reactions are grouped by the KEGG pathway of their KEGG reaction, so a group may be only a fragment of its pathway. Arrows are two-way because the pipeline did not curate directions.

reaction | equation | compartment | EC | gene rule | PMID
Phosphatidylcholine 2-acylhydrolase | linoleate + 1-acylglycerophosphocholine <=> a 1,2-diacyl-sn-glycero-3-phosphocholine + H2O | intracellular | 3.1.1.4 | HPOK310_0826 or HPOK310_0827 | -

Genes: HPOK310_0826, HPOK310_0827

Subsystem: Linoleic acid metabolism